KBase model GCF_000513295.1: Oxidative Phosphorylation
Organism: Magnetospirillum gryphiswaldense MSR-1 v2
14 reactions and 36 genes.
The model file names no subsystems; reactions are grouped by the subsystem or pathway that their identifiers have in BiGG, VMH, KEGG or MetaCyc, so a group may be only a fragment of its pathway.

- 2 H+ [cytosol] + H2 [cytosol] + Ubiquinone-8 [cytosol] → 2 H+ [extracellular space] + Ubiquinol-8 [cytosol]. hydrogenase (ubiquinone-8: 2 protons) (EC 1.18.99.1), encoded by (MGMSR_RS10675 and MGMSR_RS10690) or (MGMSR_RS12940 and MGMSR_RS12955 and MGMSR_RS12945 and MGMSR_RS19235 and MGMSR_RS12960).
- FADH2 + Ubiquinone-8 → FAD + H+ + Ubiquinol-8 in the cytosol. succinate dehyrdogenase, encoded by (MGMSR_RS10800 and MGMSR_RS10795) or MGMSR_RS10810 or MGMSR_RS10805.
- NADH [cytosol] + NADP [cytosol] + 2 H+ [extracellular space] ⇌ NAD [cytosol] + NADPH [cytosol] + 2 H+ [cytosol]. NAD(P) transhydrogenase (EC 1.6.1.1), encoded by MGMSR_RS07490 and MGMSR_RS07500 and MGMSR_RS07495.
- 2 H+ [cytosol] + Nitrate [cytosol] + Ubiquinol-8 [cytosol] → H2O [cytosol] + 2 H+ [extracellular space] + Nitrite [cytosol] + Ubiquinone-8 [cytosol]. Nitrate reductase (Ubiquinol-8) (EC 1.7.99.4), encoded by MGMSR_RS00900 or MGMSR_RS09740 or (MGMSR_RS09725 and MGMSR_RS06935 and MGMSR_RS06825 and MGMSR_RS06940 and MGMSR_RS09720 and MGMSR_RS09735 and MGMSR_RS02735 and MGMSR_RS13670 and MGMSR_RS06820 and MGMSR_RS15235).
- 2 H+ [cytosol] + Nitrate [cytosol] + Menaquinol 8 [cytosol] ⇌ H2O [cytosol] + 2 H+ [extracellular space] + Nitrite [cytosol] + Menaquinone 8 [cytosol]. Nitrate reductase (Menaquinol-8), encoded by MGMSR_RS00910 or MGMSR_RS00900 or MGMSR_RS09740.
- H+ + (CH3)3NO + Menaquinol 8 ⇌ H2O + (CH3)3N + Menaquinone 8 in the cytosol. Trimethylamine N-oxide reductase (menaquinol 8), encoded by MGMSR_RS00775 and MGMSR_RS00785 and MGMSR_RS00780.
- H+ + (CH3)3NO + 2-Demethylmenaquinol 8 ⇌ H2O + (CH3)3N + 2-Demethylmenaquinone 8 in the cytosol. Trimethylamine N-oxide reductase (demethylmenaquinol 8), encoded by MGMSR_RS00775 and MGMSR_RS00785 and MGMSR_RS00780.
- NADH + H+ + 2-Demethylmenaquinone 8 → NAD + 2-Demethylmenaquinol 8 in the cytosol. quinone reductase (EC 1.6.5.2, 1.6.5.3), encoded by MGMSR_RS13935 and MGMSR_RS18490.
- DMSO + 2-Demethylmenaquinol 8 ⇌ H2O + Methyl sulfide + 2-Demethylmenaquinone 8 in the cytosol. Dimethyl sulfoxide reductase (Demethylmenaquinol 8), encoded by MGMSR_RS00775 and MGMSR_RS00785 and MGMSR_RS00780.
- DMSO + Menaquinol 8 ⇌ H2O + Methyl sulfide + Menaquinone 8 in the cytosol. Dimethyl sulfoxide reductase (Menaquinol 8), encoded by MGMSR_RS00775 and MGMSR_RS00785 and MGMSR_RS00780.
- NADH + H+ + Menaquinone 8 → NAD + Menaquinol 8 in the cytosol. NADH dehydrogenase (menaquinone-8 & 0 protons) (EC 1.6.5.3), encoded by MGMSR_RS13935 and MGMSR_RS18490.
- 0.5 O2 [cytosol] + 2 H+ [cytosol] + Menaquinol 8 [cytosol] → H2O [cytosol] + 2 H+ [extracellular space] + Menaquinone 8 [cytosol]. cytochrome oxidase bd (menaquinol-8: 2 protons), encoded by (MGMSR_RS10485 and MGMSR_RS13645) or MGMSR_RS19235 or MGMSR_RS13640 or MGMSR_RS19230 or MGMSR_RS10810.
- 2 H+ [cytosol] + H2 [cytosol] + Menaquinone 8 [cytosol] → 2 H+ [extracellular space] + Menaquinol 8 [cytosol]. Hydrogenase (menaquinone8: 2 protons) (EC 1.18.99.1), encoded by MGMSR_RS10675 and MGMSR_RS10690.
- 2 H+ [cytosol] + H2 [cytosol] + 2-Demethylmenaquinone 8 [cytosol] → 2 H+ [extracellular space] + 2-Demethylmenaquinol 8 [cytosol]. Hydrogenase (Demethylmenaquinone-8: 2 protons) (EC 1.18.99.1), encoded by MGMSR_RS10675 and MGMSR_RS10690.